Cardiolipin Biosynthesis CL(i-13:0/i-20:0/i-13:0/18:2(9Z,11Z)) (SMP0059630, PW060569)

Organism: Homo sapiens
Category: Disease

Reactions and transport:
1. NADH + Dihydroxyacetone phosphate + Hydrogen Ion => NAD + Glycerol 3-phosphate; catalysed by Glycerol-3-phosphate dehydrogenase [NAD(+)], cytoplasmic (GPD1)
2. Isotridecanoyl-CoA + Glycerol 3-phosphate => Coenzyme A + LPA(i-13:0/0:0); catalysed by Glycerol-3-phosphate acyltransferase 1, mitochondrial (GPAM)
3. LPA(i-13:0/0:0) + Isoeicosanoyl-CoA => Coenzyme A + PA(i-13:0/i-20:0); catalysed by 1-acyl-sn-glycerol-3-phosphate acyltransferase epsilon (AGPAT5)
4. Cytidine triphosphate + PA(i-13:0/i-20:0) => CDP-DG(i-13:0/i-20:0) + Pyrophosphate; catalysed by Phosphatidate cytidylyltransferase 2 (CDS2); EC 2.7.7.41
5. CDP-DG(i-13:0/i-20:0) + Glycerol 3-phosphate => Cytidine monophosphate + PGP(i-13:0/i-20:0); catalysed by CDP-diacylglycerol--glycerol-3-phosphate 3-phosphatidyltransferase, mitochondrial (PGS1); EC 2.7.8.5
6. Water + PGP(i-13:0/i-20:0) => PG(i-13:0/i-20:0) + Phosphate; catalysed by Phosphatidylglycerophosphatase and protein-tyrosine phosphatase 1 (PTPMT1)
7. PG(i-13:0/i-20:0) + CDP-DG(i-13:0/18:2(9Z,11Z)) => CL(i-13:0/i-20:0/i-13:0/18:2(9Z,11Z)) + Cytidine monophosphate; catalysed by Cardiolipin synthase (CRLS1)

Linked pathways:
Glycolysis via Dihydroxyacetone phosphate

Proteins:
Phosphatidate cytidylyltransferase 2 (CDS2, O95674); Cardiolipin synthase (CRLS1, Q9UJA2); CDP-diacylglycerol--glycerol-3-phosphate 3-phosphatidyltransferase, mitochondrial (PGS1, Q32NB8); Glycerol-3-phosphate acyltransferase 1, mitochondrial (GPAM, Q9HCL2); Glycerol-3-phosphate dehydrogenase [NAD(+)], cytoplasmic (GPD1, P21695); Phosphatidylglycerophosphatase and protein-tyrosine phosphatase 1 (PTPMT1, Q8WUK0); 1-acyl-sn-glycerol-3-phosphate acyltransferase epsilon (AGPAT5, Q9NUQ2)

Metabolites:
CDP-DG(i-13:0/18:2(9Z,11Z)); CDP-DG(i-13:0/i-20:0); CL(i-13:0/i-20:0/i-13:0/18:2(9Z,11Z)); Coenzyme A; Cytidine monophosphate; Cytidine triphosphate; Dihydroxyacetone phosphate; Glycerol 3-phosphate; Hydrogen Ion; Isoeicosanoyl-CoA; Isotridecanoyl-CoA; LPA(i-13:0/0:0); NAD; NADH; PA(i-13:0/i-20:0); PG(i-13:0/i-20:0); PGP(i-13:0/i-20:0); Phosphate; Pyrophosphate; Water

Summary:
Cardiolipin (CL) is an important component of the inner mitochondrial membrane where it constitutes about 20% of the total lipid composition. It is essential for the optimal function of numerous enzymes that are involved in mitochondrial energy metabolism. (Wikipedia) Cardiolipin biosynthesis occurs mainly in the mitochondria, but there also exists an alternative synthesis route for CDP-diacylglycerol that takes place in the endoplasmic reticulum. This second route may supplement this pathway. All membrane-localized enzymes are coloured dark green in the image. First, dihydroxyacetone phosphate (or glycerone phosphate) from glycolysis is used by the cytosolic enzyme glycerol-3-phosphate dehydrogenase [NAD(+)] to synthesize sn-glycerol 3-phosphate. Second, the mitochondrial outer membrane enzyme glycerol-3-phosphate acyltransferase esterifies an acyl-group to the sn-1 position of sn-glycerol 3-phosphate to form 1-acyl-sn-glycerol 3-phosphate (lysophosphatidic acid or LPA). Third, the enzyme 1-acyl-sn-glycerol-3-phosphate acyltransferase converts LPA into phosphatidic acid (PA or 1,2-diacyl-sn-glycerol 3-phosphate) by esterifying an acyl-group to the sn-2 position of the glycerol backbone. PA is then transferred to the inner mitochondrial membrane to continue cardiolipin synthesis. Fourth, magnesium-dependent phosphatidate cytidylyltransferase catalyzes the conversion of PA into CDP-diacylglycerol. Fifth, CDP-diacylglycerol--glycerol-3-phosphate 3-phosphatidyltransferase synthesizes phosphatidylglycerophosphate (PGP). Sixth, phosphatidylglycerophosphatase and protein-tyrosine phosphatase dephosphorylates PGP to form phosphatidylglycerol (PG). Last, cardiolipin synthase catalyzes the synthesis of cardiolipin by transferring a phosphatidyl group from a second CDP-diacylglycerol to PG. It requires a divalent metal cation cofactor. Newly synthesized cardiolipins undergo remodeling, a process carried out by the enzyme tafazzin. A mutated tafazzin gene disrupts this post-synthetic remodeling and causes Barth syndrome (BTHS), an X-linked human disease (PMID: 16973164). BTHS patients seem to lack acyl specificity and consequently, many potential cardiolipin species can exist (PMID: 16226238).

References:
PMID 16678169, PMID 21173190, PMID 22409430, PMID 18238778, PMID 16460752, PMID 24549054, PMID 7772607, PMID 14702039, PMID 17974005